Organism: Saccharomyces cerevisiae S288C
Source: YMDB

## Reactions of these enzymes among the pathway's metabolites
1. CDP-DG(16:0/16:0) + Glycerol 3-phosphate => PGP(16:0/16:0) + hydron + Cytidine monophosphate; enzyme: CDP-diacylglycerol--glycerol-3-phosphate 3-phosphatidyltransferase (PGS1)
2. PGP(16:0/16:0) + water => phosphate + PG(16:0/16:0); enzyme: Phosphatidylglycerophosphatase GEP4, mitochondrial (GEP4)
3. PG(16:0/16:0) + CDP-DG(16:0/16:0) => Cytidine monophosphate + Hydrogen Ion + CL(10:0/12:0/16:1(11Z)/22:1(11Z)); enzyme: Cardiolipin synthase (CRD1)
4. CL(10:0/12:0/16:1(11Z)/22:1(11Z)) => 1-MLCL(0:0/16:0/16:0/16:0); enzyme: Cld1p (N1P9W4)
5. PA(10:0/12:0) + Hydrogen Ion + Cytidine triphosphate => Pyrophosphate + CDP-DG(10:0/12:0); enzyme: Phosphatidate cytidylyltransferase (CDS1), Phosphatidate cytidylyltransferase, mitochondrial (TAM41)
6. CDP-DG(10:0/12:0) + Glycerol 3-phosphate => PGP(16:0/16:0) + Hydrogen Ion + Cytidine monophosphate; enzyme: CDP-diacylglycerol--glycerol-3-phosphate 3-phosphatidyltransferase (PGS1)
7. 2-MLCL(16:0/16:0/16:0/0:0) => CL(10:0/12:0/16:1(11Z)/22:1(11Z)); enzyme: Taz1p (N1NWI7)

## Proteins
Probable 1-acyl-sn-glycerol-3-phosphate acyltransferase (SLC1, YDL052C, P33333); Glycerol-3-phosphate O-acyltransferase 1 (GPT1, YBL011W, P32784); Glycerol-3-phosphate O-acyltransferase 2 (GPT2, YKR067W, P36148); Lysophospholipid acyltransferase (ALE1, YOR175C, Q08548); CDP-diacylglycerol--glycerol-3-phosphate 3-phosphatidyltransferase (PGS1, YCL004W, P25578); Phosphatidate cytidylyltransferase (CDS1, YBR029C, P38221); Cardiolipin synthase (CRD1, YDL142C, Q07560); Lipase 5 (TGL5, YOR081C, Q12043); Lipase 4 (TGL4, YKR089C, P36165); Phosphatidylglycerophosphatase GEP4, mitochondrial (GEP4, YHR100C, P38812); Taz1p (N1NWI7); Cld1p (N1P9W4); Mitochondrial distribution and morphology protein 35 (MDM35, YKL053C-A, O60200); Mitochondrial distribution and morphology protein 10 (MDM10, YAL010C, P18409); Maintenance of mitochondrial morphology protein 1 (MMM1, YLL006W, P41800); Mitochondrial distribution and morphology protein 34 (MDM34, YGL219C, P53083); Phosphatidate cytidylyltransferase, mitochondrial (TAM41, YGR046W, P53230); Protein UPS1, mitochondrial (UPS1, YLR193C, Q05776); Lysophosphatidic acid:oleoyl-CoA acyltransferase 1 (LOA1, YPR139C, Q06508); Mitochondrial distribution and morphology protein 12 (MDM12, YOL009C, Q92328)

## Metabolites
Coenzyme A; Glycerol 3-phosphate; Pyrophosphate; LPA(16:0/0:0); Cytidine triphosphate; Palmityl-CoA; Dihydroxyacetone phosphate; Cytidine monophosphate; NADPH; NADP; hexadec-2-enoyl-CoA; palmitoyl-CoA; hydron; water; phosphate; PA(16:0/16:1(9Z)); CL(10:0/12:0/16:1(11Z)/22:1(11Z)); 1-MLCL(0:0/16:0/16:0/16:0); 2-MLCL(16:0/16:0/16:0/0:0); CDP-DG(10:0/12:0); CDP-DG(16:0/16:0); PA(10:0/12:0); PGP(16:0/16:0); PG(16:0/16:0); Glycerone phosphate

Pathway: Cardiolipin Biosynthesis CL(10:0/12:0/16:1(11Z)/22:1(11Z)) (PW003822)